Organism: Saccharomyces cerevisiae
Category: Metabolic

Summary:
The biosynthesis of cardiolipin (CL) begins in the endoplasmic reticulum. Glycerone phosphate interacts with an NADPH resulting in the release of NADP and glycerol 3-phosphate. Glycerol 3-phosphate reacts with glycerol-3-phosphate O-acyltransferase resulting in the release of 1-acyl-sn-glycerol 3-phosphate (lysophosphatidic acid or LysoPA). The resulting compound reacts with an acyl-CoA via lysophosphatidate acyltransferase, resulting in the release of a phosphatidic acid (PA or 1,2-diacyl-sn-glycerol 3-phosphate). Phosphatidic acid is transported to the mitochondrial outer membrane. Once in, it gets transported into the mitochondrial inner membrane. The phosphatidic acid reacts with cytidine triphosphate through a phosphatidate cytidyltransferase resulting in the release of a CDP-diacylglycerol (CDP-DG). The resulting compound reacts with a glycerol 3-phosphate through a CDP-diacylglycerol-glycerol-3-phosphate 3-phosphatidyltransferase resulting in the release of cytidine monophosphate and phosphatidylglycerophosphate (PGP). PGP reacts with phosphatidylglycerophosphatase GEP4 resulting in the release of phosphatidylglycerol (PG). PG reacts with a CDP-DG through a cardiolipin synthase resulting in the release of CL and cytidine monophosphate. Cardiolipin remodelling begins with the removal of an acyl chain to form 1-monolysocardiolipin (1-MLCL) via the lipase Cld1p. This is followed by the enzyme Taz1p transferring an acyl chain from a phospholipid (e.g. phosphatidylcholine) to reform cardiolipin.

Steps:
1. Hydrogen Ion + Glycerone phosphate + NADPH => NADP + Glycerol 3-phosphate
2. (2E)-Hexadecenoyl-CoA + Glycerol 3-phosphate => Coenzyme A + 1-palmitoylglycerol 3-phosphate; catalysed by Glycerol-3-phosphate O-acyltransferase (GPT2, SCT1)
3. Palmityl-CoA + 1-palmitoylglycerol 3-phosphate => Coenzyme A + PA(15:1(9Z)/15:1(9Z)); catalysed by oleoyl-CoA: lysophosphatidate acyltransferase (LOA1, ALE1, TGL4, SLC1, TGL5)
4. Transport: PA(15:1(9Z)/15:1(9Z)) [Mitochondrial Outer Membrane] => PA(15:1(9Z)/15:1(9Z)) [Inner Membrane]; transporter: Ups1/Mdm35p heterodimer (UPS1, MDM35)
5. Transport: PA(15:1(9Z)/15:1(9Z)) [Endoplasmic Reticulum] => PA(15:1(9Z)/15:1(9Z)) [Mitochondrial Outer Membrane]; transporter: ERMES COMPLEX (MMM1, MDM12, MDM10, MDM34)
6. Cytidine triphosphate + Hydrogen Ion + PA(15:1(9Z)/15:1(9Z)) => CDP-DG(15:1(9Z)/15:1(9Z)) + Pyrophosphate; catalysed by Phosphatidate cytidylyltransferase (CDS1, TAM41); EC 2.7.7.41
7. CDP-DG(15:1(9Z)/15:1(9Z)) + Glycerol 3-phosphate => PGP(15:1(9Z)/15:1(9Z)) + Cytidine monophosphate + Hydrogen Ion; catalysed by CDP-diacylglycerol--glycerol-3-phosphate 3-phosphatidyltransferase (PGS1); EC 2.7.8.5
8. PGP(15:1(9Z)/15:1(9Z)) + Water => PG(15:1(9Z)/15:1(9Z)) + Phosphate; catalysed by Phosphatidylglycerophosphatase GEP4, mitochondrial (GEP4); EC 3.1.3.27
9. PG(15:1(9Z)/15:1(9Z)) + CDP-DG(15:1(9Z)/27:1(9Z)) => Cytidine monophosphate + Hydrogen Ion + CL(15:1(9Z)/15:1(9Z)/15:1(9Z)/27:1(9Z)); catalysed by Cardiolipin synthase (CMP-forming) (CRD1); EC 2.7.8.41
10. CL(15:1(9Z)/15:1(9Z)/15:1(9Z)/27:1(9Z)) => CL(15:1(9Z)/15:1(9Z)/15:1(9Z)/27:1(9Z)) (the change is not specified)
11. CL(15:1(9Z)/15:1(9Z)/15:1(9Z)/27:1(9Z)) => 1-MLCL(0:0/15:1(9Z)/15:1(9Z)/15:1(9Z)); catalysed by lipase Cldp1 (CENPK1137D_3078)
12. 1-MLCL(0:0/15:1(9Z)/15:1(9Z)/15:1(9Z)) => 2-MLCL(15:1(9Z)/15:1(9Z)/15:1(9Z)/0:0)
13. 2-MLCL(15:1(9Z)/15:1(9Z)/15:1(9Z)/0:0) => 2-MLCL(15:1(9Z)/15:1(9Z)/15:1(9Z)/0:0) (the change is not specified)
14. 2-MLCL(15:1(9Z)/15:1(9Z)/15:1(9Z)/0:0) => CL(15:1(9Z)/15:1(9Z)/15:1(9Z)/27:1(9Z)); catalysed by transacylase Taz1p (CENPK1137D_1833)

Proteins:
Glycerol-3-phosphate O-acyltransferase 2 (GPT2, P36148); Glycerol-3-phosphate O-acyltransferase 1 (SCT1, P32784); acyl-CoA:lyso-phospholipid acyltransferase (ALE1, Q08548); Probable 1-acyl-sn-glycerol-3-phosphate acyltransferase (SLC1, P33333); Lipase 4 (TGL4, P36165); Lysophosphatidic acid:oleoyl-CoA acyltransferase 1 (LOA1, Q06508); Lipase 5 (TGL5, Q12043); CDP-diacylglycerol--glycerol-3-phosphate 3-phosphatidyltransferase (PGS1, P25578); Phosphatidate cytidylyltransferase, mitochondrial (TAM41, P53230); Phosphatidylglycerophosphatase GEP4, mitochondrial (GEP4, P38812); Protein UPS1, mitochondrial (UPS1, Q05776); Mitochondrial distribution and morphology protein 34 (MDM34, P53083); Phosphatidate cytidylyltransferase (CDS1, P38221); Mitochondrial distribution and morphology protein 35 (MDM35, O60200); Maintenance of mitochondrial morphology protein 1 (MMM1, P41800); Mitochondrial distribution and morphology protein 10 (MDM10, P18409); Mitochondrial distribution and morphology protein 12 (MDM12, Q92328); Cardiolipin synthase (CMP-forming) (CRD1, Q07560); lipase Cldp1 (CENPK1137D_3078, N1P9W4); transacylase Taz1p (CENPK1137D_1833, N1NWI7)

Metabolites:
(2E)-Hexadecenoyl-CoA; 1-MLCL(0:0/15:1(9Z)/15:1(9Z)/15:1(9Z)); 1-palmitoylglycerol 3-phosphate; 2-MLCL(15:1(9Z)/15:1(9Z)/15:1(9Z)/0:0); CDP-DG(15:1(9Z)/15:1(9Z)); CDP-DG(15:1(9Z)/27:1(9Z)); CL(15:1(9Z)/15:1(9Z)/15:1(9Z)/27:1(9Z)); Coenzyme A; Cytidine monophosphate; Cytidine triphosphate; Glycerol 3-phosphate; Glycerone phosphate; Hydrogen Ion; NADP; NADPH; PA(15:1(9Z)/15:1(9Z)); PG(15:1(9Z)/15:1(9Z)); PGP(15:1(9Z)/15:1(9Z)); Palmityl-CoA; Phosphate; Pyrophosphate; Water

Pathway: Cardiolipin Biosynthesis CL(15:1(9Z)/15:1(9Z)/15:1(9Z)/27:1(9Z)) (SMP0011370, PW012228)